One subsystem of AGORA2 Streptococcus agalactiae GB00901, a genome-scale metabolic model of Streptococcus agalactiae GB00901, version 2.01: 16 reactions and 12 genes.

1. S-Adenosyl-L-methionine:zymosterol C-methyltransferase
   S-Adenosyl-L-methionine + zymosterol <-> S-Adenosyl-L-homocysteine + Fecosterol + proton  (cytosol)
   Genes: SAG0353_RS115105 or WP_000158597.1

2. S-Adenosyl-L-methionine: Cycloartenol Methyltransferase
   S-Adenosyl-L-methionine + Cycloartenol <-> 24-Methylenecycloartanol + S-Adenosyl-L-homocysteine + proton  (cytosol)
   Genes: WP_000158597.1 or SAG0353_RS115105

3. S-Adenosyl-L-methionine:5,7,4-trihydroxyflavone 4-O-methyltransferase
   S-Adenosyl-L-methionine + Apigenin <-> Acacetin + S-Adenosyl-L-homocysteine + proton  (cytosol)
   Genes: WP_000244914.1 or SAG0353_RS121005

4. hydroxycinnamoyl-CoA:anthocyanidin 3,5-diglucoside 5-O-glucoside-6-O-hydroxycinnamoyltransferase
   Caffeoyl-CoA + Pelargonidin 3,5-di-beta-D-glucoside <-> Coenzyme A + proton + Pelargonidin 3-glucoside 5-caffeoylglucoside  (cytosol)
   Genes: SAG0353_RS116170

5. hydroxycinnamoyl-CoA:anthocyanidin 3,5-diglucoside 5-O-glucoside-6-O-hydroxycinnamoyltransferase
   Caffeoyl-CoA + Delphinidin 3,5-diglucoside <-> Coenzyme A + Delphinidin 3-glucoside 5-caffoyl-glucoside + proton  (cytosol)
   Genes: SAG0353_RS116170

6. hydroxycinnamoyl-CoA:anthocyanidin 3,5-diglucoside 5-O-glucoside-6-O-hydroxycinnamoyltransferase
   4-coumaroyl-CoA(4-) + Pelargonidin 3,5-di-beta-D-glucoside <-> Pelargonidin 3-O-beta-D-glucoside 5-O-(6-coumaroyl-beta-D-glucoside) + Coenzyme A  (cytosol)
   Genes: SAG0353_RS116170

7. hydroxycinnamoyl-CoA:anthocyanidin 3,5-diglucoside 5-O-glucoside-6-O-hydroxycinnamoyltransferase
   4-coumaroyl-CoA(4-) + Delphinidin 3,5-diglucoside <-> Delphinidin 3-O-beta-D-glucoside 5-O-(6-coumaroyl-beta-D-glucoside) + Coenzyme A  (cytosol)
   Genes: SAG0353_RS116170

8. hydroxycinnamoyl-CoA:anthocyanidin 3,5-diglucoside 5-O-glucoside-6-O-hydroxycinnamoyltransferase
   Caffeoyl-CoA + Cyanin <-> Cyanidin 3-glucoside 5-caffeoylglucoside + Coenzyme A + proton  (cytosol)
   Genes: SAG0353_RS116170

9. hydroxycinnamoyl-CoA:anthocyanidin 3,5-diglucoside 5-O-glucoside-6-O-hydroxycinnamoyltransferase
   4-coumaroyl-CoA(4-) + Cyanin <-> Cyanidin 3-O-beta-D-glucoside 5-O-(6-coumaroyl-beta-D-glucoside) + Coenzyme A  (cytosol)
   Genes: SAG0353_RS116170

10. (R)-mandelate:NAD+ 2-oxidoreductase
   Nicotinamide adenine dinucleotide + (R)-Mandelate <-> Benzoylformate + proton + Nicotinamide adenine dinucleotide - reduced  (cytosol)
   Genes: SAG0353_RS111580 or WP_000542451.1

11. (R)-(+)-Citronellal:NAD+ Oxidoreductase
   Water + Nicotinamide adenine dinucleotide + (R)-(+)-Citronellal <-> Citronellate + 2 proton + Nicotinamide adenine dinucleotide - reduced  (cytosol)
   Genes: WP_000542451.1 or SAG0353_RS111580

12. (S)-(-)-Citronellal:NAD+ Oxidoreductase
   Water + Nicotinamide adenine dinucleotide + (S)-3,7-Dimethyloct-6-enal <-> Citronellate + 2 proton + Nicotinamide adenine dinucleotide - reduced  (cytosol)
   Genes: WP_000542451.1 or SAG0353_RS111580

13. thiomorpholine-3-carboxylate:NADP+ 5,6-oxidoreductase
   Nicotinamide adenine dinucleotide phosphate + Thiomorpholine 3-carboxylate <-> 3,4-Dehydrothiomorpholine-3-carboxylate + proton + Nicotinamide adenine dinucleotide phosphate - reduced  (cytosol)
   Genes: QOR44_RS05405 [WP_000766628.1] or WP_000673645.1

14. thiomorpholine-3-carboxylate:NAD+ 5,6-oxidoreductase
   Nicotinamide adenine dinucleotide + Thiomorpholine 3-carboxylate <-> 3,4-Dehydrothiomorpholine-3-carboxylate + proton + Nicotinamide adenine dinucleotide - reduced  (cytosol)
   Genes: QOR44_RS05405 [WP_000766628.1] or WP_000673645.1

15. violaxanthin-neoxanthin isomerase (epoxide-opening)
   Violaxanthin <-> Neoxanthin  (cytosol)
   Genes: WP_000675284.1 or SAG0353_RS117740 or WP_000049272.1

16. violaxanthin-neoxanthin isomerase (epoxide-opening)
   9-cis-Neoxanthin <-> 9-cis-Violaxanthin  (cytosol)
   Genes: WP_000675284.1 or SAG0353_RS117740 or WP_000049272.1

Subsystem: Flavonoid, isoflavonoid, and polyphenol metabolism